Glyoxylate and dicarboxylate metabolism in Akkermansia muciniphila
Subsystem of 239935.2189 (emmamglass/ProbioticsAndWomensHealth), a genome-scale metabolic model of Akkermansia muciniphila. It holds 7 reactions and 15 genes.
The model file names no subsystems; reactions are grouped by the subsystem or pathway that their identifiers have in BiGG, VMH, KEGG or MetaCyc, so a group may be only a fragment of its pathway.
Gene identifiers with a prefix, such as hmd:CTT34_16865, appear to be sequence matches in KEGG and can belong to other species.

1. Nad+ Oxidoreductase (rxn33328_c), EC 1.17.1.9, 1.2.1.2
   NAD + Formate -> NADH + CO2  (cytosol)
   Genes: hmd:CTT34_16865 or gbs:GbCGDNIH4_1933

2. CAT (rxn31381_c), EC 1.11.1.21, 1.11.1.6
   2 H2O2 -> 2 H2O + O2  (cytosol)
   Genes: amu:Amuc_2070

3. Phosphoglycolate Phosphatase, Glyoxysomal (rxn35247_c), EC 3.1.3.18
   2-Phosphoglycolate + H2O -> Phosphate + Glycolate  (cytosol)
   Genes: amu:Amuc_0179 or amu:Amuc_1462 or amu:Amuc_0740 or pste:PSTEL_16840

4. (S)-2-Hydroxy-Acid Oxidase (rxn34231_c), EC 1.1.3.15
   O2 + Glycolate -> H2O2 + Glyoxalate  (cytosol)
   Genes: bts:Btus_1991 or amu:Amuc_1466

5. Glyoxylate Reductase (Nadp+) (rxn32871_c), EC 1.1.1.26, 1.1.1.79
   NADP + Glycolate <-> NADPH + Glyoxalate + H+  (cytosol)
   Genes: amu:Amuc_1944

6. (2S)-ethylmalonyl-CoA epimerase (rxn16825_c), EC 5.1.99.1
   Ethylmalonyl-CoA <-> (2R)-ethylmalonyl-CoA  (cytosol)
   Genes: amu:Amuc_0200

7. Aminomethyltransferase (rxn19763_c), EC 1.4.4.2, 1.8.1.4, 2.1.2.10
   NAD + Glycine + Tetrahydrofolate <-> NADH + CO2 + NH3 + 5-10-Methylenetetrahydrofolate  (cytosol)
   Genes: amu:Amuc_0448 or amu:Amuc_0447 or amu:Amuc_1689 or amu:Amuc_0446